Fatty acid biosynthesis in Lactobacillus helveticus H10
Subsystem of Lactobacillus helveticus H10 (Tjmoutinho/Lactobacillus), a genome-scale metabolic model of Lactobacillus helveticus H10. It holds 18 reactions and 4 genes.
The model file names no subsystems; reactions are grouped by the subsystem or pathway that their identifiers have in BiGG, VMH, KEGG or MetaCyc, so a group may be only a fragment of its pathway.

reaction | equation | compartment | EC | gene rule | PMID
Dodecanoyl-[acyl-carrier protein]:malonyl-CoA C-acyltransferase(decarboxylating, oxoacyl- and enoyl-reducing) | NADH + 2 H+ + (2E)-Dodecenoyl-[acp] -> NAD + Dodecanoyl-ACP | cytosol | 1.3.1.9, 2.3.1.86 | 767462_._3_._peg_._2149 | -
dodecanoyl-[acyl-carrier-protein]:malonyl-[acyl-carrier-protein] C-acyltransferase (decarboxylating) | Dodecanoyl-ACP + Malonyl-acyl-carrierprotein- -> CO2 + 3-oxotetradecanoyl-acp + ACP | cytosol | 2.3.1.179, 2.3.1.180, 2.3.1.41 | 767462_._3_._peg_._2155 and 767462_._3_._peg_._2159 | -
[Acyl-carrier-protein] acetyltransferase | CoA + H+ + hexadecanoyl-acp <-> Palmitoyl-CoA + ACP | cytosol | - | 767462_._3_._peg_._2157 | -
Malonyl-CoA:[acyl-carrier-protein] S-malonyltransferase | H+ + Malonyl-CoA + ACP <-> CoA + Malonyl-acyl-carrierprotein- | cytosol | 2.3.1.39, 2.3.1.85, 2.3.1.86 | 767462_._3_._peg_._2157 | -
butyryl-[acyl-carrier protein]:malonyl-[acyl-carrier-protein] C-acyltransferase (decarboxylating) | Butyryl-ACP + Malonyl-acyl-carrierprotein- -> CO2 + 3-Oxohexanoyl-[acp] + ACP | cytosol | 2.3.1.179, 2.3.1.180, 2.3.1.41 | 767462_._3_._peg_._2155 and 767462_._3_._peg_._2159 | -
acetyl-CoA:[acyl-carrier-protein] S-acetyltransferase | Acetyl-CoA + ACP <-> CoA + Acetyl-ACP | cytosol | 2.3.1.179, 2.3.1.180, 2.3.1.38 | 767462_._3_._peg_._2155 and 767462_._3_._peg_._2159 | -
Acyl-[acyl-carrier-protein]:malonyl-[acyl-carrier-protein] C-acyltransferase (decarboxylating) | Malonyl-acyl-carrierprotein- + Acetyl-ACP -> CO2 + Acetoacetyl-ACP + ACP | cytosol | 2.3.1.179, 2.3.1.180, 2.3.1.41 | 767462_._3_._peg_._2155 and 767462_._3_._peg_._2159 | -
hexanoyl-[acyl-carrier protein]:malonyl-[acyl-carrier-protein] C-acyltransferase (decarboxylating) | H+ + Hexanoyl-ACP + Malonyl-acyl-carrierprotein- -> CO2 + 3-oxooctanoyl-acp + ACP | cytosol | 2.3.1.179, 2.3.1.180, 2.3.1.41 | 767462_._3_._peg_._2155 and 767462_._3_._peg_._2159 | -
Decanoyl-[acyl-carrier protein]:malonyl-[acyl-carrier-protein] C-acyltransferase (decarboxylating) | Decanoyl-ACP + Malonyl-acyl-carrierprotein- -> CO2 + 3-oxododecanoyl-acp + ACP | cytosol | 2.3.1.179, 2.3.1.180, 2.3.1.41 | 767462_._3_._peg_._2155 and 767462_._3_._peg_._2159 | -
Tetradecanoyl-[acyl-carrier protein]:malonyl-[acyl-carrier-protein] C-acyltransferase (decarboxylating) | Myristoyl-ACP + Malonyl-acyl-carrierprotein- -> CO2 + 3-oxohexadecanoyl-acp + ACP | cytosol | 2.3.1.179, 2.3.1.180, 2.3.1.41 | 767462_._3_._peg_._2155 and 767462_._3_._peg_._2159 | -
Octanoyl-[acyl-carrier protein]:malonyl-[acyl-carrier-protein] C-acyltransferase (decarboxylating) | Octanoyl-ACP + Malonyl-acyl-carrierprotein- -> CO2 + 3-oxodecanoyl-acp + ACP | cytosol | 2.3.1.179, 2.3.1.180, 2.3.1.41 | 767462_._3_._peg_._2155 and 767462_._3_._peg_._2159 | -
Decanoyl-[acyl-carrier protein]:malonyl-CoA C-acyltransferase(decarboxylating, oxoacyl- and enoyl-reducing) | NADH + 2 H+ + (2E)-Decenoyl-[acp] -> NAD + Decanoyl-ACP | cytosol | 1.3.1.9, 2.3.1.86 | 767462_._3_._peg_._2149 | -
Butyryl-[acyl-carrier protein]:malonyl-CoA C-acyltransferase(decarboxylating, oxoacyl- and enoyl-reducing) | NADH + 2 H+ + But-2-enoyl-[acyl-carrier protein] -> NAD + Butyryl-ACP | cytosol | 1.3.1.9, 2.3.1.86 | 767462_._3_._peg_._2149 | -
rxn07579 | NADH + H+ + (2E)-Octadecenoyl-[acp] <-> NAD + Stearoyl-[acyl-carrier protein] | cytosol | 1.3.1.-, 1.3.1.9 | 767462_._3_._peg_._2149 | -
Octanoyl-[acyl-carrier protein]:malonyl-CoA C-acyltransferase(decarboxylating, oxoacyl- and enoyl-reducing) | NADH + H+ + (2E)-Octenoyl-[acp] -> NAD + Octanoyl-ACP | cytosol | 1.3.1.9, 2.3.1.86 | 767462_._3_._peg_._2149 | -
Hexadecanoyl-[acyl-carrier protein]:malonyl-CoA C-acyltransferase(decarboxylating, oxoacyl- and enoyl-reducing) | NADH + H+ + (2E)-Hexadecenoyl-[acp] -> NAD + hexadecanoyl-acp | cytosol | 1.3.1.9, 2.3.1.86 | 767462_._3_._peg_._2149 | -
Tetradecanoyl-[acyl-carrier protein]:malonyl-CoA C-acyltransferase(decarboxylating, oxoacyl- and enoyl-reducing) | NADH + 2 H+ + (2E)-Tetradecenoyl-[acp] -> NAD + Myristoyl-ACP | cytosol | 1.3.1.9, 2.3.1.86 | 767462_._3_._peg_._2149 | -
Hexanoyl-[acyl-carrier protein]:malonyl-CoA C-acyltransferase(decarboxylating, oxoacyl- and enoyl-reducing) | NADH + H+ + (2E)-Hexenoyl-[acp] -> NAD + Hexanoyl-ACP | cytosol | 1.3.1.9, 2.3.1.86 | 767462_._3_._peg_._2149 | -

Genes: 767462_._3_._peg_._2155, 767462_._3_._peg_._2159, 767462_._3_._peg_._2149, 767462_._3_._peg_._2157